One subsystem of Path2Models BMID000000141149, a genome-scale metabolic model of Streptococcus pyogenes serotype M3 (strain ATCC BAA-595 / MGAS315): 3 reactions and 1 gene.
The model assigns no subsystems; reactions are grouped by the KEGG pathway of their KEGG reaction, so a group may be only a fragment of its pathway. Arrows are two-way because the pipeline did not curate directions.

1. R07893, EC 4.2.1.17, 4.2.1.74
   H2O + OPC6-trans-2-enoyl-CoA <-> OPC6-3-hydroxyacyl-CoA  (intracellular)
   Genes: MetaCyc_GJDL_1604_MONOMER

2. R07889, EC 4.2.1.17, 4.2.1.74
   H2O + OPC8-trans-2-enoyl-CoA <-> OPC8-3-hydroxyacyl-CoA  (intracellular)
   Genes: MetaCyc_GJDL_1604_MONOMER

3. R07897, EC 4.2.1.17, 4.2.1.74
   H2O + OPC4-trans-2-enoyl-CoA <-> OPC4-3-hydroxyacyl-CoA  (intracellular)
   Genes: MetaCyc_GJDL_1604_MONOMER

Subsystem: alpha-Linolenic acid metabolism